One subsystem of Path2Models BMID000000140356, a genome-scale metabolic model of Azospirillum lipoferum (strain 4B): 20 reactions and 24 genes.
The model assigns no subsystems; reactions are grouped by the KEGG pathway of their KEGG reaction, so a group may be only a fragment of its pathway. Arrows are two-way because the pipeline did not curate directions.

1. D-glycero-beta-D-manno-heptose-7-phosphate aldose-ketose-isomerase, EC 5.3.1.28
   sedoheptulose 7-phosphate(2-) <=> D-glycero-beta-D-manno-heptose 7-phosphate  (intracellular)
   Genes: AZOLI_p60053

2. ATP:D-glycero-beta-D-manno-heptose 7-phosphate 1-phosphotransferase, EC 2.7.1.167
   H(+) + D-glycero-beta-D-manno-heptose 1,7-bisphosphate + ADP <=> D-glycero-beta-D-manno-heptose 7-phosphate + ATP  (intracellular)
   Genes: AZOLI_2623

3. D-glycero-beta-D-manno-heptose 1,7-bisphosphate 7-phosphohydrolase, EC 3.1.3.82
   D-glycero-beta-D-manno-heptose 1,7-bisphosphate + H2O <=> D-glycero-beta-D-manno-heptose 1-phosphate + phosphate  (intracellular)
   Genes: AZOLI_p60043 or AZOLI_p60226

4. ATP:D-glycero-beta-D-manno-heptose 1-phosphate adenylyltransferase, EC 2.7.7.70
   H(+) + D-glycero-beta-D-manno-heptose 1-phosphate + ATP <=> diphosphate(3-) + ADP-D-glycero-D-manno-heptose(2-)  (intracellular)
   Genes: AZOLI_2623 or MetaCyc_GJAA_2432_MONOMER

5. ADP-D-glycero-D-manno-heptose 6-epimerase, EC 5.1.3.20
   ADP-D-glycero-D-manno-heptose(2-) <=> ADP-L-glycero-beta-D-manno-heptose  (intracellular)
   Genes: AZOLI_2285 or MetaCyc_GJAA_2115_MONOMER

6. CTP:3-deoxy-D-manno-octulosonate cytidylyltransferase, EC 2.7.7.38
   H(+) + diphosphate(3-) + CMP-3-deoxy-D-manno-octulosonate <=> CTP(3-) + 3-deoxy-D-manno-octulosonate  (intracellular)
   Genes: AZOLI_0295 or MetaCyc_GJAA_3456_MONOMER or MetaCyc_GJAA_276_MONOMER

7. 3-Deoxy-D-manno-octulosonate-8-phosphate 8-phosphohydrolase, EC 3.1.3.45
   phosphate + 3-deoxy-D-manno-octulosonate <=> 8-phosphonato-3-deoxy-D-manno-oct-2-ulosonate(3-) + H2O  (intracellular)

8. phosphoenolpyruvate:D-arabinose-5-phosphate C-(1-carboxyvinyl)transferase (phosphate-hydrolysing, 2-carboxy-2-oxoethyl-forming), EC 2.5.1.55, 4.1.2.16
   D-arabinose 5-phosphate + H2O + phosphoenolpyruvate <=> 8-phosphonato-3-deoxy-D-manno-oct-2-ulosonate(3-) + phosphate  (intracellular)
   Genes: AZOLI_1226 or MetaCyc_GJAA_1142_MONOMER

9. R05146, EC 2.3.1.-
   (KDO)2-(lauroyl)-lipid IVA + holo-[acyl-carrier protein] <=> a dodecanoyl-[acp] + (KDO)2-lipid IVA  (intracellular)
   Genes: AZOLI_0531

10. CMP-3-deoxy-D-manno-oct-2-ulosonate:(KDO)-lipid IVA 3-deoxy-D-manno-oct-2-ulosonate transferase, EC 2.4.99.13
   H(+) + CMP + (KDO)2-lipid IVA <=> (KDO)-lipid IVA + CMP-3-deoxy-D-manno-octulosonate  (intracellular)
   Genes: AZOLI_0529 or MetaCyc_GJAA_493_MONOMER

11. CMP-3-deoxy-D-manno-oct-2-ulosonate:lipid IVA 3-deoxy-D-manno-oct-2-ulosonate transferase, EC 2.4.99.12
   H(+) + (KDO)-lipid IVA + CMP <=> lipid IVA(4-) + CMP-3-deoxy-D-manno-octulosonate  (intracellular)
   Genes: AZOLI_0529 or MetaCyc_GJAA_493_MONOMER

12. ATP:2,3,2',3'-tetrakis(3-hydroxytetradecanoyl)-D-glucosaminyl-beta-D-1,6-glucosaminyl-alpha-phosphate 4-O'-phosphotransferase, EC 2.7.1.130
   H(+) + lipid IVA(4-) + ADP <=> lipid A disaccharide + ATP  (intracellular)
   Genes: AZOLI_0530 or MetaCyc_GJAA_494_MONOMER

13. UDP-2,3-bis(3-hydroxytetradecanoyl)glucosamine:2,3-bis-(3-hydroxytetradecanoyl)-alpha-D-glucosaminyl-1-phosphate 2,3-bis(3-hydroxytetradecanoyl)-glucosaminyltransferase, EC 2.4.1.182
   H(+) + lipid A disaccharide + UDP <=> UDP-2,3-bis(3-hydroxytetradecanoyl)-D-glucosamine(2-) + lipid X(2-)  (intracellular)
   Genes: AZOLI_1083 or MetaCyc_GJAA_1006_MONOMER

14. UDP-2,3-bis[(3R)-3-hydroxymyristoyl]-alpha-D-glucosamine 2,3-bis[(3R)-3-hydroxymyristoyl]-beta-D-glucosaminyl 1-phosphate phosphohydrolase, EC 3.6.1.54
   2 H(+) + lipid X(2-) + UMP(2-) <=> UDP-2,3-bis(3-hydroxytetradecanoyl)-D-glucosamine(2-) + H2O  (intracellular)

15. (3R)-3-hydroxymyristoyl-[acyl-carrier protein]:UDP-3-O-[(3R)-3-hydroxymyristoyl]-alpha-D-glucosamine N-acetyltransferase, EC 2.3.1.191
   UDP-2,3-bis(3-hydroxytetradecanoyl)-D-glucosamine(2-) + holo-[acyl-carrier protein] <=> (3R)-3-Hydroxytetradecanoyl-[acyl-carrier protein] + UDP-3-O-[(3R)-3-hydroxytetradecanoyl]-D-glucosamine(1-)  (intracellular)
   Genes: AZOLI_2520

16. (R)-3-Hydroxytetradecanoly-[acyl-carrier-protein]:UDP-N-acetyl-glucosamine 3-O-(3-hydroxytetradecanoyl)transferase, EC 2.3.1.129
   UDP-3-O-[(3R)-3-hydroxytetradecanoyl]-N-acetyl-alpha-D-glucosamine + holo-[acyl-carrier protein] <=> (3R)-3-Hydroxytetradecanoyl-[acyl-carrier protein] + UDP-N-acetyl-alpha-D-glucosamine(2-)  (intracellular)
   Genes: AZOLI_1081

17. UDP-3-O-[(3R)-3-hydroxymyristoyl]-N-acetylglucosamine amidohydrolase, EC 3.5.1.108
   H2O + UDP-3-O-[(3R)-3-hydroxytetradecanoyl]-N-acetyl-alpha-D-glucosamine <=> UDP-3-O-[(3R)-3-hydroxytetradecanoyl]-D-glucosamine(1-) + acetate  (intracellular)
   Genes: AZOLI_2140 or MetaCyc_GJAA_1975_MONOMER

18. ATP:D-glycero-alpha-D-manno-heptose 7-phosphate 1-phosphotransferase, EC 2.7.1.168
   H(+) + D-glycero-alpha-D-manno-heptose 1,7-bisphosphate + ADP <=> ATP + D-glycero-alpha-D-manno-heptose 7-phosphate  (intracellular)
   Genes: AZOLI_p60015

19. D-glycero-alpha-D-manno-heptose 7-phosphate aldose-ketose-isomerase, EC 5.3.1.28
   sedoheptulose 7-phosphate(2-) <=> D-glycero-alpha-D-manno-heptose 7-phosphate  (intracellular)
   Genes: AZOLI_p60053

20. D-glycero-alpha-D-manno-heptose 1,7-bisphosphate 7-phosphohydrolase, EC 3.1.3.83
   H2O + D-glycero-alpha-D-manno-heptose 1,7-bisphosphate <=> D-glycero-alpha-D-manno-heptose 1-phosphate + phosphate  (intracellular)
   Genes: AZOLI_p60043 or AZOLI_p60226

Subsystem: Lipopolysaccharide biosynthesis